(R)- and (S)-3-hydroxybutanoate biosynthesis (engineered) in an organism or community that the file does not name
Subsystem of filtered-Reactions.tbl (DriesClose/Validation-PaRMMoSaHN), a genome-scale metabolic model of an organism or community that the file does not name. It holds 11 reactions and 3 genes.

1. Acetyl-CoA:acetyl-CoA C-acetyltransferase (rxn00178_c0), EC 2.3.1.16, 2.3.1.9
   2 Acetyl-CoA <=> CoA + Acetoacetyl-CoA  (cytosol)
   Genes: EABAIN_08110 or EABAIN_09725

2. (R)-3-Hydroxybutanoyl-CoA:NADP+ oxidoreductase (rxn01453_c0), EC 1.1.1.36
   H+ + NADPH + Acetoacetyl-CoA => NADP + (R)-3-Hydroxybutanoyl-CoA  (cytosol)
   Genes: EABAIN_04195

3. (S)-3-Hydroxybutanoyl-CoA:NADP+ oxidoreductase (rxn03861_c0), EC 1.1.1.36
   2 H+ + NADPH + Acetoacetyl-CoA => NADP + 3-Hydroxybutanoyl-CoA  (cytosol)
   Genes: EABAIN_04195

4. 3_Hydroxybutyryl_CoA_reductase (rxn11381_c0), EC 1.1.1.36
   NAD + M_3_Hydroxybutyryl_CoA <=> 2 H+ + NADH + Acetoacetyl-CoA  (cytosol)
   Genes: EABAIN_04195

5. butanoyl-CoA:acetyl-CoA C-butanoyltransferase (rxn00874_c0), EC 2.3.1.9, 2.3.1.16
   Acetyl-CoA + Butyryl-CoA <=> CoA + 3-Oxohexanoyl-CoA  (cytosol)
   Genes: EABAIN_08110 or EABAIN_09725

6. (3R)-3-Hydroxyacyl-CoA:NADP+ oxidoreductase (rxn12770_c0), EC 1.1.1.36
   H+ + NADPH + 3-Oxohexanoyl-CoA <=> NADP + (R)-Hydroxyhexanoyl-CoA  (cytosol)
   Genes: EABAIN_04195

7. (3R)-3-Hydroxyacyl-CoA:NADP+ oxidoreductase (rxn06038_c0), EC 1.1.1.36
   NADP + (R)-3-Hydroxyacyl-CoA <=> H+ + NADPH + 3-Oxoacyl-CoA  (cytosol)
   Genes: EABAIN_04195

8. (3R)-3-Hydroxyacyl-CoA:NADP+ oxidoreductase (rxn12767_c0), EC 1.1.1.36
   H+ + NADPH + 3-Oxodecanoyl-CoA <=> NADP + (R)-Hydroxydecanoyl-CoA  (cytosol)
   Genes: EABAIN_04195

9. (R)-Hydroxyacyl-CoA:NADP oxidoreductase (rxn12768_c0), EC 1.1.1.36
   H+ + NADPH + 3-Oxododecanoyl-CoA <=> NADP + (R)-3-Hydroxydodecanoyl-CoA  (cytosol)
   Genes: EABAIN_04195

10. (3R)-3-Hydroxyacyl-CoA:NADP+ oxidoreductase (rxn12769_c0), EC 1.1.1.36
   H+ + NADPH + 3-Oxotetradecanoyl-CoA <=> NADP + (R)-3-hydroxytetradecanoyl-coa  (cytosol)
   Genes: EABAIN_04195

11. (3R)-3-Hydroxyacyl-CoA:NADP+ oxidoreductase (rxn12771_c0), EC 1.1.1.36
   H+ + NADPH + 3-Oxooctanoyl-CoA <=> NADP + (R)-Hydroxyoctanoyl-CoA  (cytosol)
   Genes: EABAIN_04195

Genes: EABAIN_08110, EABAIN_09725, EABAIN_04195